One subsystem of ecoli_k12_genome (kshitijtandon/fisabio-gapseq-workshop), a genome-scale metabolic model of an organism or community that the file does not name: 8 reactions and 7 genes.

reaction | equation | compartment | EC | gene rule | PMID
(2S,3R)-3-hydroxybutane-1,2,3-tricarboxylate pyruvate-lyase (succinate-forming) | Methylisocitrate <-> Pyruvate + Succinate | cytosol | 4.1.3.30 | NP_414865.1 | -
methyisocitrate lyase, mitochondrial | 2-Methylcitrate <-> Pyruvate + Succinate | cytosol | 4.1.3.30 | NP_414865.1 | -
Propanoate:CoA ligase (AMP-forming) | ATP + CoA + Propionate -> PPi + H+ + AMP + Propionyl-CoA | cytosol | 6.2.1.17 | NP_414869.1 or NP_418493.1 | -
propanoyl-CoA:oxaloacetate C-propanoyltransferase (thioester-hydrolysing, 1-carboxyethyl-forming) | H2O + Oxaloacetate + Propionyl-CoA -> H+ + CoA + 2-Methylcitrate | cytosol | 2.3.3.5, 4.1.3.31 | NP_414867.1 | -
2-Hydroxybutane-1,2,3-tricarboxylate hydro-lyase | 2-Methylcitrate <-> H2O + cis-2-Methylaconitate | cytosol | 4.2.1.79 | NP_414868.1 | -
(2S,3R)-3-Hydroxybutane-1,2,3-tricarboxylate hydro-lyase | Methylisocitrate <-> H2O + cis-2-Methylaconitate | cytosol | 4.2.1.99 | NP_414660.1 or NP_415792.1 | -
ATP:propanoate adenylyltransferase | ATP + Propionate -> PPi + Propionyladenylate | cytosol | 6.2.1.17 | NP_414869.1 or NP_418493.1 | -
Propionyladenylate:CoA propionyltransferase | CoA + Propionyladenylate -> H+ + AMP + Propionyl-CoA | cytosol | 6.2.1.17 | NP_414869.1 or NP_418493.1 | -

Subsystem: 2-methylcitrate cycle I